One subsystem of Dialister invisus DSM 15470 (cgj-tang/MAMBO_MCMC_run), a genome-scale metabolic model of Dialister invisus DSM 15470: 22 reactions and 20 genes.
The model file names no subsystems; reactions are grouped by the subsystem or pathway that their identifiers have in BiGG, VMH, KEGG or MetaCyc, so a group may be only a fragment of its pathway.

1. arabinose-5-phosphate isomerase, EC 5.3.1.13
   D-ribulose 5-phosphate(2-) <=> D-Arabinose 5-phosphate  (cytosol)
   Genes: g.2571.peg.1755 [g14]

2. adenosine hydrolase, EC 3.2.2.8
   Adenosine + H2O => Adenine + D-ribose  (cytosol)
   Genes: g.2571.peg.297 [g30]

3. 2-dehydro-3-deoxy-6-phosphogalactonate aldolase, EC 4.1.2.21
   2-Dehydro-3-deoxy-D-galactonate 6-phosphate <=> Glyceraldehyde 3-phosphate + pyruvate  (cytosol)
   Genes: g.2571.peg.1285 [g126]

4. glycerol-3-phosphate dehydrogenase (NADP), EC 1.1.1.94
   Glycerol 3-phosphate + NADP+ <=> Dihydroxyacetone phosphate + H+ + NADPH  (cytosol)
   Genes: g.2571.peg.1379 [g183] or g.2571.peg.1379 [g183]

5. gamma-glutamyl-gamma aminobutyric acid dehydrogenase, EC 1.2.1.-
   gamma-glutamyl-gamma-butyraldehyde + H2O + NADP+ <=> gamma-glutamyl-gamma aminobutyric acid + 2 H+ + NADPH  (cytosol)
   Genes: g.2571.peg.1660 [g17]

6. 2-hydroxy-6-ketonona-2,4-dienedioic acid hydrolase, EC 3.7.1.-
   H2O + 2-Hydroxy-6-oxonona-2,4-diene-1,9-dioate => H+ + 2-Oxopent-4-enoate + Succinate  (cytosol)
   Genes: g.2571.peg.1415 [g139]

7. 2-hydroxy-6-ketononotrienedioate hydrolase, EC 3.7.1.14
   H2O + 2-hydroxy-6-ketononatrienedioate => Fumarate + H+ + 2-Oxopent-4-enoate  (cytosol)
   Genes: g.2571.peg.1415 [g139]

8. lactaldehyde dehydrogenase, EC 1.2.1.21
   H2O + (S)-lactaldehyde + NAD+ => 2 H+ + (S)-lactate + NADH  (cytosol)
   Genes: g.2571.peg.728 [g238]

9. methylmalonyl-CoA epimerase, EC 5.1.99.1
   (R)-methylmalonyl-CoA(5-) <=> (S)-methylmalonyl-CoA(5-)  (cytosol)
   Genes: g.2571.peg.1302 [g253]

10. Methylmalonyl-CoA decarboxylase, EC 4.1.1.9
   H+ + (S)-methylmalonyl-CoA(5-) => CO2 + Propanoyl-CoA  (cytosol)

11. Phosphate acetyltransferase, EC 2.3.1.8
   phosphate + Propanoyl-CoA => CoA + Propanoyl phosphate  (cytosol)

12. Propionate kinase, EC 2.7.2.1
   ADP + Propanoyl phosphate <=> ATP + propionate  (cytosol)

13. maltose trehalose isomerase, EC 5.4.99.16
   Trehalose <=> Maltose  (cytosol)
   Genes: g.2571.peg.1382 [g254]

14. Phosphofructokinase, EC 2.7.1.11
   ATP + D-Tagatose 6-phosphate => ADP + H+ + D-Tagatose 1,6-biphosphate  (cytosol)
   Genes: g.2571.peg.504 [g178]

15. Phosphoglycolate phosphatase, EC 3.1.3.18
   2-phosphonatoglycolate(3-) + H2O => glycolate + phosphate  (cytosol)
   Genes: g.2571.peg.1236 [g305] or g.2571.peg.608 [g306]

16. phosphoglucomutase, EC 5.4.2.2
   D-Glucose 1-phosphate <=> D-Glucose 6-phosphate  (cytosol)
   Genes: g.2571.peg.1201 [g295]

17. phosphomannomutase, EC 5.4.2.8
   D-Mannose 1-phosphate <=> D-Mannose 6-phosphate  (cytosol)
   Genes: g.2571.peg.1053 [g143]

18. phosphopentomutase, EC 5.4.2.7
   alpha-D-Ribose 1-phosphate <=> alpha-D-Ribose 5-phosphate  (cytosol)

19. L-ribulose-phosphate 4-epimerase, EC 5.1.3.4
   L-Ribulose 5-phosphate <=> D-xylulose 5-phosphate(2-)  (cytosol)
   Genes: g.2571.peg.951 [g336]

20. UDPglucose 4-epimerase, EC 5.1.3.2
   UDPglucose <=> UDP-D-galactose(2-)  (cytosol)
   Genes: g.2571.peg.1208 [g370] or g.2571.peg.625 [g368] or g.2571.peg.1319 [g369] or g.2571.peg.168 [g367]

21. xylose isomerase, EC 5.3.1.5
   aldehydo-D-xylose <=> D-xylulose  (cytosol)
   Genes: g.2571.peg.1453 [g185]

22. xylose isomerase, EC 5.3.1.5
   D-glucose <=> D-Fructose  (cytosol)
   Genes: g.2571.peg.1453 [g185]

Subsystem: Alternate Carbon Metabolism